One subsystem of OptFlux repository model iND750, a genome-scale metabolic model of Saccharomyces cerevisiae S288C: 22 reactions and 28 genes.

1. enolase, EC 4.2.1.11
   D-Glycerate 2-phosphate ⇌ H2O + Phosphoenolpyruvate  (cytosol)
   Genes: (ERR1) or (ERR2) or (ENO2) or (ENO1) or (ERR3)

2. pyruvate kinase, EC 2.7.1.40
   ADP + H+ + Phosphoenolpyruvate → ATP + Pyruvate  (cytosol)
   Genes: (CDC19) or (PYK2)

3. D-Fructose 1-phosphate D-glyceraldehyde-3-phosphate-lyase, EC 4.1.2.13
   D-Fructose 1-phosphate ⇌ Dihydroxyacetone phosphate + D-Glyceraldehyde  (cytosol)
   Genes: FBA1

4. fructose-bisphosphate aldolase, EC 4.1.2.13
   D-Fructose 1,6-bisphosphate ⇌ Dihydroxyacetone phosphate + Glyceraldehyde 3-phosphate  (cytosol)
   Genes: FBA1

5. Sedoheptulose 1,7-bisphosphate D-glyceraldehyde-3-phosphate-lyase, EC 4.1.2.13
   Sedoheptulose 1,7-bisphosphate ⇌ Dihydroxyacetone phosphate + D-Erythrose 4-phosphate  (cytosol)
   Genes: FBA1

6. triose-phosphate isomerase, EC 5.3.1.1
   Dihydroxyacetone phosphate ⇌ Glyceraldehyde 3-phosphate  (cytosol)
   Genes: TPI1

7. glyceraldehyde-3-phosphate dehydrogenase, EC 1.2.1.12
   Glyceraldehyde 3-phosphate + Nicotinamide adenine dinucleotide + Phosphate ⇌ 3-Phospho-D-glyceroyl phosphate + H+ + Nicotinamide adenine dinucleotide - reduced  (cytosol)
   Genes: (TDH1) or (TDH3) or (TDH2)

8. Diphosphoglyceromutase, EC 5.4.2.4
   3-Phospho-D-glyceroyl phosphate ⇌ 2,3-Disphospho-D-glycerate + H+  (cytosol)
   Genes: GPM1

9. phosphoglycerate kinase, EC 2.7.2.3
   3-Phospho-D-glycerate + ATP ⇌ 3-Phospho-D-glyceroyl phosphate + ADP  (cytosol)
   Genes: PGK1

10. Glucokinase, EC 2.7.1.2
   ATP + D-Glucose → ADP + beta-D-glucose 6-phosphate + H+  (cytosol)
   Genes: GLK1

11. Glucose-6-phosphate isomerase, EC 5.3.1.9
   D-Glucose 6-phosphate ⇌ beta-D-glucose 6-phosphate  (cytosol)
   Genes: PGI1

12. Glucose-6-phosphate isomerase, EC 5.3.1.9
   beta-D-glucose 6-phosphate ⇌ beta-D-Fructose 6-phosphate  (cytosol)
   Genes: PGI1

13. hexokinase (D-glucose:ATP), EC 2.7.1.1
   ATP + D-Glucose → ADP + D-Glucose 6-phosphate + H+  (cytosol)
   Genes: (HXK1) or (GLK1) or (HXK2)

14. glucose-6-phosphate isomerase, EC 5.3.1.9
   D-Glucose 6-phosphate ⇌ D-Fructose 6-phosphate  (cytosol)
   Genes: PGI1

15. phosphofructokinase, EC 2.7.1.11
   ATP + D-Fructose 6-phosphate → ADP + D-Fructose 1,6-bisphosphate + H+  (cytosol)
   Genes: PFK2 and PFK1

16. hexokinase (D-mannose:ATP), EC 2.7.1.7
   ATP + D-Mannose → ADP + H+ + D-Mannose 6-phosphate  (cytosol)
   Genes: (HXK1) or (HXK2)

17. hexokinase (D-fructose:ATP), EC 2.7.1.1
   ATP + D-Fructose → ADP + D-Fructose 6-phosphate + H+  (cytosol)
   Genes: (HXK2) or (HXK1)

18. pyruvate dehydrogenase (dihydrolipoamide dehydrogenase), EC 1.8.1.4
   Dihydrolipoamide + Nicotinamide adenine dinucleotide → H+ + Lipoamide + Nicotinamide adenine dinucleotide - reduced  (mitochondria)
   Genes: (KGD1) and (LPD1) and (KGD2)

19. pyruvate dehydrogenase, EC 1.2.4.1
   Coenzyme A + Nicotinamide adenine dinucleotide + Pyruvate → Acetyl-CoA + CO2 + Nicotinamide adenine dinucleotide - reduced  (mitochondria)
   Genes: (LAT1) and (LPD1) and (PDB1 and PDA1)

20. Phosphofructokinase, EC 2.7.1.11
   ATP + D-Tagatose 6-phosphate → ADP + H+ + D-Tagatose 1,6-biphosphate  (cytosol)
   Genes: PFK2 and PFK1

21. phosphofructokinase (s7p), EC 2.7.1.11
   ATP + Sedoheptulose 7-phosphate → ADP + H+ + Sedoheptulose 1,7-bisphosphate  (cytosol)
   Genes: PFK2 and PFK1

22. phosphoglycerate mutase, EC 5.4.2.1
   D-Glycerate 2-phosphate ⇌ 3-Phospho-D-glycerate  (cytosol)
   Genes: (GPM1) or (GPM3) or (GPM2)

Genes: GPM1, ERR1, ERR2, ENO2, ENO1, ERR3, FBA1, PGI1, TDH1, TDH3, TDH2, GLK1, HXK1, HXK2, KGD1, LPD1, KGD2, LAT1, PDB1, PDA1, PFK2, PFK1, PGK1, GPM3, GPM2, CDC19, PYK2, TPI1

Subsystem: Glycolysis/Gluconeogenesis